One subsystem of SRR9274694.asm1 (Gibbons-Lab/2021_microbiome_course_data), a genome-scale metabolic model of an organism or community that the file does not name: 15 reactions and 5 genes.
The model file names no subsystems; reactions are grouped by the subsystem or pathway that their identifiers have in BiGG, VMH, KEGG or MetaCyc, so a group may be only a fragment of its pathway.

reaction | equation | compartment | EC | gene rule | PMID
Ampicilin  transport out via proton antiport TtgABC system  cytoplasmexternal | Ampicillin [cytosol] + H+ [periplasm] -> Ampicillin [extracellular space] + H+ [cytosol] | several | - | k141_1444_310 or (k141_1574_84 and k141_2452_155 and k141_2575_8) | -
Ampicilin  transport out via proton antiport TtgABC system  periplasmexternal | Ampicillin [periplasm] + H+ [periplasm] -> Ampicillin [extracellular space] + H+ [cytosol] | several | - | k141_1444_310 or (k141_1574_84 and k141_2452_155 and k141_2575_8) | -
Chloramphenicol extrusion | Chloramphenicol [cytosol] + H+ [periplasm] -> Chloramphenicol [extracellular space] + H+ [cytosol] | several | - | k141_1444_310 or (k141_1574_84 and k141_2452_155 and k141_2575_8) | -
Formaldehyde extrusion pump | Formaldehyde [cytosol] + H+ [periplasm] -> Formaldehyde [extracellular space] + H+ [cytosol] | several | - | k141_1574_84 and k141_2452_155 | -
Formaldehyde extrusion  pp | Formaldehyde [cytosol] + H+ [periplasm] -> Formaldehyde [periplasm] + H+ [cytosol] | several | - | k141_2524_48 | -
Indole 3 acetic acid export  periplasm | H+ [periplasm] + Indole 3 acetate [cytosol] -> H+ [cytosol] + Indole 3 acetate [periplasm] | several | - | - | -
Indole transport out via proton antiport  cytosolexternal | H+ [periplasm] + Indole [cytosol] -> H+ [cytosol] + Indole [extracellular space] | several | - | k141_1444_310 or (k141_1574_84 and k141_2452_155 and k141_2575_8) | -
Indole transport out via proton antiport  periplasmexternal | H+ [periplasm] + Indole [periplasm] -> H+ [cytosol] + Indole [extracellular space] | several | - | k141_1444_310 or (k141_1574_84 and k141_2452_155 and k141_2575_8) | -
M xylene  transport out via proton antiport  cytosolexternal | H+ [periplasm] + M-Xylene [cytosol] -> H+ [cytosol] + M-Xylene [extracellular space] | several | - | k141_1444_310 or (k141_1574_84 and k141_2452_155 and k141_2575_8) | -
M xylene transport out via proton antiport  periplasmexternal | H+ [periplasm] + M-Xylene [periplasm] -> H+ [cytosol] + M-Xylene [extracellular space] | several | - | k141_1444_310 or (k141_1574_84 and k141_2452_155 and k141_2575_8) | -
P xylene  transport out via proton antiport  cytosolexternal | H+ [periplasm] + P-methyltoluene [cytosol] -> H+ [cytosol] + P-methyltoluene [extracellular space] | several | - | k141_1444_310 or (k141_1574_84 and k141_2452_155 and k141_2575_8) | -
P xylene transport out via proton antiport  periplasmexternal | H+ [periplasm] + P-methyltoluene [periplasm] -> H+ [cytosol] + P-methyltoluene [extracellular space] | several | - | k141_1444_310 or (k141_1574_84 and k141_2452_155 and k141_2575_8) | -
Toluene  transport out via proton antiport  cytosolexternal | H+ [periplasm] + Toluene [cytosol] -> H+ [cytosol] + Toluene [extracellular space] | several | - | k141_1444_310 or (k141_1574_84 and k141_2452_155 and k141_2575_8) | -
Toluene transport out via proton antiport  periplasmexternal | H+ [periplasm] + Toluene [periplasm] -> H+ [cytosol] + Toluene [extracellular space] | several | - | k141_1444_310 or (k141_1574_84 and k141_2452_155 and k141_2575_8) | -
Tetracycline transport via TtgABC  system | H+ [periplasm] + Tetracycline [cytosol] -> H+ [cytosol] + Tetracycline [extracellular space] | several | - | k141_1444_310 or (k141_1574_84 and k141_2452_155 and k141_2575_8) | -

Genes: k141_1444_310, k141_1574_84, k141_2452_155, k141_2575_8, k141_2524_48

Subsystem: Transport, solvent extrusion